# Cardiolipin Biosynthesis CL(10:0/18:0/18:0/20:1(11Z)) (SMP0004821, PW005619)

Organism: Saccharomyces cerevisiae
Category: Metabolite Pathway / Metabolic

## Summary
The biosynthesis of cardiolipin (CL) begins in the endoplasmic reticulum. Glycerone phosphate interacts with an NADPH resulting in the release of NADP and glycerol 3-phosphate. Glycerol 3-phosphate reacts with glycerol-3-phosphate O-acyltransferase resulting in the release of 1-acyl-sn-glycerol 3-phosphate (lysophosphatidic acid or LysoPA). The resulting compound reacts with an acyl-CoA via lysophosphatidate acyltransferase, resulting in the release of a phosphatidic acid (PA or 1,2-diacyl-sn-glycerol 3-phosphate). Phosphatidic acid is transported to the mitochondrial outer membrane. Once in, it gets transported into the mitochondrial inner membrane. The phosphatidic acid reacts with cytidine triphosphate through a phosphatidate cytidyltransferase resulting in the release of a CDP-diacylglycerol (CDP-DG). The resulting compound reacts with a glycerol 3-phosphate through a CDP-diacylglycerol-glycerol-3-phosphate 3-phosphatidyltransferase resulting in the release of cytidine monophosphate and phosphatidylglycerophosphate (PGP). PGP reacts with phosphatidylglycerophosphatase GEP4 resulting in the release of phosphatidylglycerol (PG). PG reacts with a CDP-DG through a cardiolipin synthase resulting in the release of CL and cytidine monophosphate. Cardiolipin remodelling begins with the removal of an acyl chain to form 1-monolysocardiolipin (1-MLCL) via the lipase Cld1p. This is followed by the enzyme Taz1p transferring an acyl chain from a phospholipid (e.g. phosphatidylcholine) to reform cardiolipin.

## Reactions
1. Hydrogen Ion + Glycerone phosphate + NADPH => NADP + Glycerol 3-phosphate
2. (2E)-Hexadecenoyl-CoA + Glycerol 3-phosphate => Coenzyme A + 1-palmitoylglycerol 3-phosphate; catalysed by Glycerol-3-phosphate O-acyltransferase (GPT2, SCT1)
3. Palmityl-CoA + 1-palmitoylglycerol 3-phosphate => Coenzyme A + PA(10:0/18:0); catalysed by oleoyl-CoA: lysophosphatidate acyltransferase (LOA1, ALE1, TGL4, SLC1, TGL5)
4. Transport: PA(10:0/18:0) [Mitochondrial Outer Membrane] => PA(10:0/18:0) [Inner Membrane]; transporter: Ups1/Mdm35p heterodimer (UPS1, MDM35)
5. Transport: PA(10:0/18:0) [Endoplasmic Reticulum] => PA(10:0/18:0) [Mitochondrial Outer Membrane]; transporter: ERMES COMPLEX (MMM1, MDM12, MDM10, MDM34)
6. Cytidine triphosphate + Hydrogen Ion + PA(10:0/18:0) => CDP-DG(10:0/18:0) + Pyrophosphate; catalysed by Phosphatidate cytidylyltransferase (CDS1, TAM41); EC 2.7.7.41
7. CDP-DG(10:0/18:0) + Glycerol 3-phosphate => Cytidine monophosphate + PGP(16:0/16:0) + Hydrogen Ion; catalysed by CDP-diacylglycerol--glycerol-3-phosphate 3-phosphatidyltransferase (PGS1); EC 2.7.8.5
8. Water + PGP(16:0/16:0) => PG(16:0/16:0) + Phosphate; catalysed by Phosphatidylglycerophosphatase GEP4, mitochondrial (GEP4); EC 3.1.3.27
9. PG(16:0/16:0) + CDP-DG(18:0/20:1(11Z)) => Cytidine monophosphate + CL(10:0/18:0/18:0/20:1(11Z)) + Hydrogen Ion; catalysed by Cardiolipin synthase (CMP-forming) (CRD1); EC 2.7.8.41
10. CL(10:0/18:0/18:0/20:1(11Z)) => CL(10:0/18:0/18:0/20:1(11Z)) (the change is not specified)
11. CL(10:0/18:0/18:0/20:1(11Z)) => 1-MLCL(0:0/10:0/18:0/18:0); catalysed by lipase Cldp1 (CENPK1137D_3078)
12. 1-MLCL(0:0/10:0/18:0/18:0) => 2-MLCL(10:0/18:0/18:0/0:0)
13. 2-MLCL(10:0/18:0/18:0/0:0) => 2-MLCL(10:0/18:0/18:0/0:0) (the change is not specified)
14. 2-MLCL(10:0/18:0/18:0/0:0) => CL(10:0/18:0/18:0/20:1(11Z)); catalysed by transacylase Taz1p (CENPK1137D_1833)

## Proteins
Glycerol-3-phosphate O-acyltransferase 2 (GPT2, P36148); Glycerol-3-phosphate O-acyltransferase 1 (SCT1, P32784); acyl-CoA:lyso-phospholipid acyltransferase (ALE1, Q08548); Probable 1-acyl-sn-glycerol-3-phosphate acyltransferase (SLC1, P33333); Lipase 4 (TGL4, P36165); Lysophosphatidic acid:oleoyl-CoA acyltransferase 1 (LOA1, Q06508); Lipase 5 (TGL5, Q12043); CDP-diacylglycerol--glycerol-3-phosphate 3-phosphatidyltransferase (PGS1, P25578); Phosphatidate cytidylyltransferase, mitochondrial (TAM41, P53230); Phosphatidylglycerophosphatase GEP4, mitochondrial (GEP4, P38812); Protein UPS1, mitochondrial (UPS1, Q05776); Mitochondrial distribution and morphology protein 34 (MDM34, P53083); Phosphatidate cytidylyltransferase (CDS1, P38221); Mitochondrial distribution and morphology protein 35 (MDM35, O60200); Maintenance of mitochondrial morphology protein 1 (MMM1, P41800); Mitochondrial distribution and morphology protein 10 (MDM10, P18409); Mitochondrial distribution and morphology protein 12 (MDM12, Q92328); Cardiolipin synthase (CMP-forming) (CRD1, Q07560); lipase Cldp1 (CENPK1137D_3078, N1P9W4); transacylase Taz1p (CENPK1137D_1833, N1NWI7)

## Metabolites
(2E)-Hexadecenoyl-CoA; 1-MLCL(0:0/10:0/18:0/18:0); 1-palmitoylglycerol 3-phosphate; 2-MLCL(10:0/18:0/18:0/0:0); CDP-DG(10:0/18:0); CDP-DG(18:0/20:1(11Z)); CL(10:0/18:0/18:0/20:1(11Z)); Coenzyme A; Cytidine monophosphate; Cytidine triphosphate; Glycerol 3-phosphate; Glycerone phosphate; Hydrogen Ion; NADP; NADPH; PA(10:0/18:0); PG(16:0/16:0); PGP(16:0/16:0); Palmityl-CoA; Phosphate; Pyrophosphate; Water

## References
PMID 8196651, PMID 7961476, PMID 15210723, PMID 7476212, PMID 8789261, PMID 9169874, PMID 11544256, PMID 8196765, PMID 24374639, PMID 7608137, PMID 1332308, PMID 8972579, PMID 8203164